# Cardiolipin Biosynthesis CL(8:0/15:0/i-15:0/16:0) (SMP0678231)

Organism: Rattus norvegicus
Category: Metabolite Pathway / Metabolic
Propagated by homology from SMP0231852

## Description
Cardiolipin (CL) is an important component of the inner mitochondrial membrane where it constitutes about 20% of the total lipid composition. It is essential for the optimal function of numerous enzymes that are involved in mitochondrial energy metabolism (Wikipedia). Cardiolipin biosynthesis occurs mainly in the mitochondria, but there also exists an alternative synthesis route for CDP-diacylglycerol that takes place in the endoplasmic reticulum. This second route may supplement this pathway. All membrane-localized enzymes are coloured dark green in the image. First, dihydroxyacetone phosphate (or glycerone phosphate) from glycolysis is used by the cytosolic enzyme glycerol-3-phosphate dehydrogenase [NAD(+)] to synthesize sn-glycerol 3-phosphate. Second, the mitochondrial outer membrane enzyme glycerol-3-phosphate acyltransferase esterifies an acyl-group to the sn-1 position of sn-glycerol 3-phosphate to form 1-acyl-sn-glycerol 3-phosphate (lysophosphatidic acid or LPA). Third, the enzyme 1-acyl-sn-glycerol-3-phosphate acyltransferase converts LPA into phosphatidic acid (PA or 1,2-diacyl-sn-glycerol 3-phosphate) by esterifying an acyl-group to the sn-2 position of the glycerol backbone. PA is then transferred to the inner mitochondrial membrane to continue cardiolipin synthesis. Fourth, magnesium-dependent phosphatidate cytidylyltransferase catalyzes the conversion of PA into CDP-diacylglycerol. Fifth, CDP-diacylglycerol--glycerol-3-phosphate 3-phosphatidyltransferase synthesizes phosphatidylglycerophosphate (PGP). Sixth, phosphatidylglycerophosphatase and protein-tyrosine phosphatase dephosphorylates PGP to form phosphatidylglycerol (PG). Last, cardiolipin synthase catalyzes the synthesis of cardiolipin by transferring a phosphatidyl group from a second CDP-diacylglycerol to PG. It requires a divalent metal cation cofactor.

## References
PMID 15057822, PMID 22673903, PMID 15489334, PMID 15632090